Cardiolipin Biosynthesis CL(a-13:0/16:0/16:0/i-19:0) (SMP0234642)

Organism: Homo sapiens
Category: Metabolite Pathway / Metabolic

Summary:
Cardiolipin (CL) is an important component of the inner mitochondrial membrane where it constitutes about 20% of the total lipid composition. It is essential for the optimal function of numerous enzymes that are involved in mitochondrial energy metabolism (Wikipedia). Cardiolipin biosynthesis occurs mainly in the mitochondria, but there also exists an alternative synthesis route for CDP-diacylglycerol that takes place in the endoplasmic reticulum. This second route may supplement this pathway. All membrane-localized enzymes are coloured dark green in the image. First, dihydroxyacetone phosphate (or glycerone phosphate) from glycolysis is used by the cytosolic enzyme glycerol-3-phosphate dehydrogenase [NAD(+)] to synthesize sn-glycerol 3-phosphate. Second, the mitochondrial outer membrane enzyme glycerol-3-phosphate acyltransferase esterifies an acyl-group to the sn-1 position of sn-glycerol 3-phosphate to form 1-acyl-sn-glycerol 3-phosphate (lysophosphatidic acid or LPA). Third, the enzyme 1-acyl-sn-glycerol-3-phosphate acyltransferase converts LPA into phosphatidic acid (PA or 1,2-diacyl-sn-glycerol 3-phosphate) by esterifying an acyl-group to the sn-2 position of the glycerol backbone. PA is then transferred to the inner mitochondrial membrane to continue cardiolipin synthesis. Fourth, magnesium-dependent phosphatidate cytidylyltransferase catalyzes the conversion of PA into CDP-diacylglycerol. Fifth, CDP-diacylglycerol--glycerol-3-phosphate 3-phosphatidyltransferase synthesizes phosphatidylglycerophosphate (PGP). Sixth, phosphatidylglycerophosphatase and protein-tyrosine phosphatase dephosphorylates PGP to form phosphatidylglycerol (PG). Last, cardiolipin synthase catalyzes the synthesis of cardiolipin by transferring a phosphatidyl group from a second CDP-diacylglycerol to PG. It requires a divalent metal cation cofactor.

Reactions among these elements:
1. Dihydroxyacetone phosphate + NADH => Glycerol 3-phosphate + NAD; catalysed by Glycerol-3-phosphate dehydrogenase [NAD(+)], cytoplasmic (GPD1)
2. Anteisotridecanoyl-CoA + Glycerol 3-phosphate => Coenzyme A + LysoPA(a-13:0/0:0); catalysed by Glycerol-3-phosphate acyltransferase (GPAM)

Proteins:
Glycerol-3-phosphate dehydrogenase [NAD(+)], cytoplasmic (GPD1, P21695); 1-Acyl-sn-glycerol-3-phosphate acyltransferase epsilon (AGPAT5, Q9NUQ2); Phosphatidate cytidylyltransferase 2 (CDS2, O95674); CDP-diacylglycerol--glycerol-3-phosphate 3-phosphatidyltransferase, mitochondrial (PGS1, Q32NB8); Phosphatidylglycerophosphatase and protein-tyrosine phosphatase 1 (PTPMT1, Q8WUK0); Cardiolipin synthase (CRLS1, Q9UJA2); Glycerol-3-phosphate acyltransferase

Genes in the diagram:
GPAM

Metabolites:
Anteisotridecanoyl-CoA; CDP-DG(16:0/i-19:0); Coenzyme A; Cytidine monophosphate; Cytidine triphosphate; Dihydroxyacetone phosphate; Glycerol 3-phosphate; Hydrogen Ion; LysoPA(a-13:0/0:0); NAD; NADH; PG(16:0/16:0); Phosphate; Pyrophosphate; Water

References:
PMID 16678169, PMID 21173190, PMID 22409430, PMID 18238778, PMID 24549054, PMID 7772607, PMID 14702039, PMID 17974005